Cyanoamino acid metabolism - Aquimarina sp. ERC-38
KEGG pathway aqe00460
Organism: Aquimarina sp. ERC-38 (Prokaryotes > Bacteria > Bacteroidota > Aquimarina)
The steps and any description are KEGG's general ones. This genome's genes are matched to them by orthology.
Class: Metabolism > Metabolism of other amino acids

[Reactions]
* alpha-Aminopropiononitrile => Alanine. alpha-Aminopropiononitrile + 2 H2O <=> Alanine + Ammonia (R03542, EC 3.5.5.1). Catalysed by nitrilase: NBT05_03265.
* gamma-Amino-gamma-cyanobutanoate => Glutamate. gamma-Amino-gamma-cyanobutanoate + 2 H2O <=> Glutamate + Ammonia (R01887, EC 3.5.5.1). Catalysed by nitrilase: NBT05_03265.
* L-Asparagine => L-Aspartate. L-Asparagine + H2O <=> L-Aspartate + Ammonia (R00485, EC 3.5.1.1). Catalysed by L-asparaginase: NBT05_02060; L-asparaginase / beta-aspartyl-peptidase: NBT05_05470.
* 3-Cyano-L-alanine => gamma-Glutamyl-beta-cyanoalanine. 3-Cyano-L-alanine + L-Glutamate <=> gamma-Glutamyl-beta-cyanoalanine + H2O (R03970, EC 2.3.2.2). Catalysed by gamma-glutamyltranspeptidase / glutathione hydrolase: ggt (NBT05_12960).
* 3-Aminopropiononitrile => gamma-Glutamyl-beta-aminopropiononitrile. 3-Aminopropiononitrile + L-Glutamate <=> gamma-Glutamyl-beta-aminopropiononitrile + H2O (R03971, EC 2.3.2.2). Catalysed by gamma-glutamyltranspeptidase / glutathione hydrolase: ggt.
* Dhurrin => (S)-4-Hydroxymandelonitrile. Dhurrin + H2O <=> (S)-4-Hydroxymandelonitrile + beta-D-Glucose (R10035, EC 3.2.1.21). Catalysed by beta-glucosidase: bglX (NBT05_03210), NBT05_03215, NBT05_07395, NBT05_07400.
* Glycine <=> L-Serine. 5,10-Methylenetetrahydrofolate + Glycine + H2O <=> Tetrahydrofolate + L-Serine (R00945, EC 2.1.2.1). Catalysed by glycine hydroxymethyltransferase: NBT05_13730.
* Prunasin => Mandelonitrile. Prunasin + H2O <=> Mandelonitrile + D-Glucose (R02558, EC 3.2.1.21). Catalysed by beta-glucosidase: bglX, NBT05_03215, NBT05_07395, NBT05_07400.
* Amygdalin => Prunasin. Prunasin + D-Glucose <=> Amygdalin + H2O (R02985, EC 3.2.1.21). Catalysed by beta-glucosidase: bglX, NBT05_03215, NBT05_07395, NBT05_07400.
* Lotaustralin => (2R)-2-Hydroxy-2-methylbutanenitrile. Lotaustralin + H2O <=> (2R)-2-Hydroxy-2-methylbutanenitrile + beta-D-Glucose (R10039, EC 3.2.1.21). Catalysed by beta-glucosidase: bglX, NBT05_03215, NBT05_07395, NBT05_07400.
* Linamarin => Acetone cyanohydrin. Linamarin + H2O <=> Acetone cyanohydrin + beta-D-Glucose (R10040, EC 3.2.1.21). Catalysed by beta-glucosidase: bglX, NBT05_03215, NBT05_07395, NBT05_07400.
